# Cardiolipin Biosynthesis CL(i-14:0/15:0/17:0/23:0) (SMP0680840)

Organism: Rattus norvegicus
Category: Metabolite Pathway / Metabolic
Propagated by homology from SMP0232999

## Description
Cardiolipin (CL) is an important component of the inner mitochondrial membrane where it constitutes about 20% of the total lipid composition. It is essential for the optimal function of numerous enzymes that are involved in mitochondrial energy metabolism (Wikipedia). Cardiolipin biosynthesis occurs mainly in the mitochondria, but there also exists an alternative synthesis route for CDP-diacylglycerol that takes place in the endoplasmic reticulum. This second route may supplement this pathway. All membrane-localized enzymes are coloured dark green in the image. First, dihydroxyacetone phosphate (or glycerone phosphate) from glycolysis is used by the cytosolic enzyme glycerol-3-phosphate dehydrogenase [NAD(+)] to synthesize sn-glycerol 3-phosphate. Second, the mitochondrial outer membrane enzyme glycerol-3-phosphate acyltransferase esterifies an acyl-group to the sn-1 position of sn-glycerol 3-phosphate to form 1-acyl-sn-glycerol 3-phosphate (lysophosphatidic acid or LPA). Third, the enzyme 1-acyl-sn-glycerol-3-phosphate acyltransferase converts LPA into phosphatidic acid (PA or 1,2-diacyl-sn-glycerol 3-phosphate) by esterifying an acyl-group to the sn-2 position of the glycerol backbone. PA is then transferred to the inner mitochondrial membrane to continue cardiolipin synthesis. Fourth, magnesium-dependent phosphatidate cytidylyltransferase catalyzes the conversion of PA into CDP-diacylglycerol. Fifth, CDP-diacylglycerol--glycerol-3-phosphate 3-phosphatidyltransferase synthesizes phosphatidylglycerophosphate (PGP). Sixth, phosphatidylglycerophosphatase and protein-tyrosine phosphatase dephosphorylates PGP to form phosphatidylglycerol (PG). Last, cardiolipin synthase catalyzes the synthesis of cardiolipin by transferring a phosphatidyl group from a second CDP-diacylglycerol to PG. It requires a divalent metal cation cofactor.

## References
PMID 15057822, PMID 22673903, PMID 15489334, PMID 15632090